Pathway: Cationic antimicrobial peptide (CAMP) resistance - Thermococcus sp. AM4
KEGG pathway tha01503
Organism: Thermococcus sp. AM4 (Prokaryotes > Archaea > Methanobacteriota > Thermococcus)
Genes are placed on KEGG's reference pathway by orthology. The organism may not use every step.
Class: Human Diseases > Drug resistance: antimicrobial

Cationic antimicrobial peptides (CAMPs) play an important role in host defense against microbial infection and are key components of the innate immune response. These are found among all classes of life ranging from prokaryotes to humans. In addition to the natural peptides, thousands of synthetic variants have been produced. CAMPs weaken the integrity of the bacterial inner and outer membranes and subsequently kill bacterial cells. On the other hand, bacteria have developed a number of mechanisms against CAMPs. These resistance mechanisms include decreased affinity to CAMPs by substitution of anionic cell surface constituents with cationic molecules; biosynthesis and crosslinking of cell envelope components; external trapping mechanisms that bind or neutralize the CAMPs by direct secretion of proteins, or the release of CAMPs binding molecules from the host cell surface; membrane efflux pumps; and production of peptidases.

[Genes]
TAM4_2028: N-acetylmuramoyl-L-alanine amidase [K01448; EC 3.5.1.28]
